One subsystem of 568814.3 (emmamglass/PATHGENN), a genome-scale metabolic model of Streptococcus suis BM407: 11 reactions and 20 genes.
The model file names no subsystems; reactions are grouped by the subsystem or pathway that their identifiers have in BiGG, VMH, KEGG or MetaCyc, so a group may be only a fragment of its pathway.
Gene identifiers with a prefix, such as ssb:SSUBM407_0393, appear to be sequence matches in KEGG and can belong to other species.

- beta-D-Mannose + Protein N-pros-phosphohistidine <-> D-mannose-6-phosphate + Protein histidine in the cytosol. Protein-N(pai)-phosphohistidine:sugar N(pai)-phosphotransferase (EC 2.7.1.69), encoded by ssb:SSUBM407_0393 or ssb:SSUBM407_1657 or sst:SSUST3_0476 or ssb:SSUBM407_1658 or lpq:AF91_15385 or ssb:SSUBM407_0391 or lalw:BTM29_03550 or lzh:D1B17_12095 or ssb:SSUBM407_1659 or ssb:SSUBM407_0392.
- D-Mannose1-phosphate <-> D-mannose-6-phosphate in the cytosol. D-Mannose 6-phosphate 1,6-phosphomutase (EC 5.4.2.8), encoded by efq:DR75_2627.
- D-mannose-6-phosphate <-> 6-O-phosphonato-beta-D-fructofuranose in the cytosol. D-mannose-6-phosphate aldose-ketose-isomerase (EC 5.3.1.8), encoded by ssb:SSUBM407_1497.
- ATP + D-Fructose <-> ADP + H+ + 6-O-phosphonato-beta-D-fructofuranose in the cytosol. ATP:D-fructose 6-phosphotransferase (EC 2.7.1.1, 2.7.1.4), encoded by ssb:SSUBM407_1690.
- D-Mannitol + Protein N-pros-phosphohistidine <-> 1-O-phosphonato-D-mannitol + Protein histidine in the cytosol. Protein-N(pai)-phosphohistidine:sugar N(pai)-phosphotransferase (EC 2.7.1.69), encoded by dat:HRM2_08670.
- D-Fructose + Protein N-pros-phosphohistidine <-> D-fructose-1-phosphate + Protein histidine in the cytosol. Protein-N(pai)-phosphohistidine:sugar N(pai)-phosphotransferase (EC 2.7.1.69), encoded by ssb:SSUBM407_1067.
- D-fructose-1-phosphate <-> D-Glyceraldehyde + Glycerone-phosphate in the cytosol. D-Fructose 1-phosphate D-glyceraldehyde-3-phosphate-lyase (EC 4.1.2.13), encoded by ssb:SSUBM407_0302.
- ATP + D-Glyceraldehyde <-> ADP + H+ + Glyceraldehyde3-phosphate in the cytosol. ATP:D-glyceraldehyde 3-phosphotransferase (EC 2.7.1.28), encoded by llc:LACR_0250.
- ATP + D-fructose-1-phosphate <-> ADP + H+ + D-fructose-1,6-bisphosphate in the cytosol. Fructose-1-Phosphate Kinase (EC 2.7.1.56), encoded by ssb:SSUBM407_1068.
- D-Mannose1-phosphate + GTP -> GDP-mannose + PPi in the cytosol. Mannose-1-Phosphate Guanylyltransferase (EC 2.7.7.13), encoded by ful:C4N20_04100.
- D-Allose 6-phosphate <-> Allulose 6-phosphate in the cytosol. D-Allose-6-Phosphate Aldose-Ketose-Isomerase (EC 5.3.1.-), encoded by sde:Sde_0612.

Genes: ssb:SSUBM407_0302, ssb:SSUBM407_0393, ssb:SSUBM407_1657, sst:SSUST3_0476, ssb:SSUBM407_1658, lpq:AF91_15385, ssb:SSUBM407_0391, lalw:BTM29_03550, lzh:D1B17_12095, ssb:SSUBM407_1659, ssb:SSUBM407_0392, llc:LACR_0250, ful:C4N20_04100, efq:DR75_2627, dat:HRM2_08670, ssb:SSUBM407_1497, ssb:SSUBM407_1690, ssb:SSUBM407_1068, sde:Sde_0612, ssb:SSUBM407_1067

Subsystem: Fructose and mannose metabolism